One subsystem of model_Tgondii_diamond (BioSystemsUM/merlinv4_paper), a genome-scale metabolic model of Toxoplasma gondii ME49: 57 reactions and 81 genes.

- ATP + GDP <=> ADP + GTP in the inside. ATP + GDP <=> ADP + GTP (EC 2.7.4.6), encoded by TGME49_269035 or TGME49_202210 or TGME49_295350. KEGG R00330.
- GTP + Pyruvate <=> Phosphoenolpyruvate + GDP in the inside. GTP + Pyruvate <=> GDP + Phosphoenolpyruvate (EC 2.7.1.40), encoded by PYKI or PYKII. KEGG R00430.
- Pyruvate + dGTP <=> Phosphoenolpyruvate + dGDP in the inside. dGTP + Pyruvate <=> dGDP + Phosphoenolpyruvate (EC 2.7.1.40), encoded by PYKII or PYKI. KEGG R01858.
- dATP + Pyruvate <=> Phosphoenolpyruvate + dADP in the inside. dATP + Pyruvate <=> dADP + Phosphoenolpyruvate (EC 2.7.1.40), encoded by PYKI or PYKII. KEGG R01138.
- ATP + Pyruvate <=> Phosphoenolpyruvate + ADP in the inside. ATP + Pyruvate <=> ADP + Phosphoenolpyruvate (EC 2.7.1.40), encoded by PYKII or PYKI. KEGG R00200.
- dADP + ATP <=> ADP + dATP in the inside. ATP + dADP <=> ADP + dATP (EC 2.7.4.6), encoded by TGME49_307603 or TGME49_202210 or TGME49_230460 or TGME49_257740 or TGME49_295350. KEGG R01137.
- H2O + dADP + Thioredoxin disulfide <=> ADP + Thioredoxin in the inside. dADP + Thioredoxin disulfide + H2O <=> Thioredoxin + ADP (EC 1.17.4.1), encoded by TGME49_294640 or TGME49_207060. KEGG R02017.
- H2O + dGDP + Thioredoxin disulfide <=> GDP + Thioredoxin in the inside. dGDP + Thioredoxin disulfide + H2O <=> GDP + Thioredoxin (EC 1.17.4.1), encoded by TGME49_294640 or TGME49_207060. KEGG R02019.
- ATP + dAMP <=> ADP + dADP in the inside. ATP + dAMP <=> ADP + dADP (EC 2.7.4.3, 2.7.4.11), encoded by TGME49_230460 or TGME49_281970 or TGME49_233400 or TGME49_224900 or TGME49_258640 or TGME49_288320 or TGME49_307603. KEGG R01547.
- ATP + dGDP <=> ADP + dGTP in the inside. ATP + dGDP <=> ADP + dGTP (EC 2.7.4.6), encoded by TGME49_202210 or TGME49_257740 or TGME49_230460 or TGME49_307603 or TGME49_295350. KEGG R01857.
- dGMP + ATP <=> ADP + dGDP in the inside. ATP + dGMP <=> ADP + dGDP (EC 2.7.4.8, 2.7.4.12), encoded by TGME49_242730. KEGG R02090.
- Deoxyinosine + Orthophosphate <=> 2-Deoxy-D-ribose 1-phosphate + Hypoxanthine in the inside. Deoxyinosine + Orthophosphate <=> Hypoxanthine + 2-Deoxy-D-ribose 1-phosphate (EC 2.4.2.1, 2.4.2.4), encoded by PNP or TGME49_310640. KEGG R02748.
- Diphosphate + IMP <=> 5-Phospho-alpha-D-ribose 1-diphosphate + Hypoxanthine in the inside. IMP + Diphosphate <=> Hypoxanthine + 5-Phospho-alpha-D-ribose 1-diphosphate (EC 2.4.2.8), encoded by HXGPRT. KEGG R01132.
- Diphosphate + AMP <=> Adenine + 5-Phospho-alpha-D-ribose 1-diphosphate in the inside. AMP + Diphosphate <=> Adenine + 5-Phospho-alpha-D-ribose 1-diphosphate (EC 2.4.2.7, 2.4.2.8), encoded by HXGPRT. KEGG R00190.
- Diphosphate + Xanthosine 5'-phosphate <=> Xanthine + 5-Phospho-alpha-D-ribose 1-diphosphate in the inside. Xanthosine 5'-phosphate + Diphosphate <=> Xanthine + 5-Phospho-alpha-D-ribose 1-diphosphate (EC 2.4.2.8, 2.4.2.22), encoded by HXGPRT or HXGPRT. KEGG R02142.
- Diphosphate + GMP <=> Guanine + 5-Phospho-alpha-D-ribose 1-diphosphate in the inside. GMP + Diphosphate <=> Guanine + 5-Phospho-alpha-D-ribose 1-diphosphate (EC 2.4.2.7, 2.4.2.8, 2.4.2.22), encoded by HXGPRT or HXGPRT. KEGG R01229.
- ATP + D-Ribose 5-phosphate <=> AMP + 5-Phospho-alpha-D-ribose 1-diphosphate in the inside. ATP + D-Ribose 5-phosphate <=> AMP + 5-Phospho-alpha-D-ribose 1-diphosphate (EC 2.7.6.1), encoded by TGME49_220100 or TGME49_284580. KEGG R01049.
- Guanosine + Orthophosphate <=> Guanine + alpha-D-Ribose 1-phosphate in the inside. Guanosine + Orthophosphate <=> Guanine + alpha-D-Ribose 1-phosphate (EC 2.4.2.1, 2.4.2.15), encoded by TGME49_310640 or PNP. KEGG R02147.
- Orthophosphate + Deoxyguanosine <=> Guanine + 2-Deoxy-D-ribose 1-phosphate in the inside. Deoxyguanosine + Orthophosphate <=> Guanine + 2-Deoxy-D-ribose 1-phosphate (EC 2.4.2.1, 2.4.2.4), encoded by TGME49_310640 or PNP. KEGG R01969.
- Deoxyadenosine + Orthophosphate <=> Adenine + 2-Deoxy-D-ribose 1-phosphate in the inside. Deoxyadenosine + Orthophosphate <=> Adenine + 2-Deoxy-D-ribose 1-phosphate (EC 2.4.2.1), encoded by TGME49_310640 or PNP. KEGG R02557.
- H2O + Adenine <=> Ammonia + Hypoxanthine in the inside. Adenine + H2O <=> Hypoxanthine + Ammonia (EC 3.5.4.2), encoded by TGME49_215480. KEGG R01244.
- Inosine + Orthophosphate <=> alpha-D-Ribose 1-phosphate + Hypoxanthine in the inside. Inosine + Orthophosphate <=> Hypoxanthine + alpha-D-Ribose 1-phosphate (EC 2.4.2.1, 2.4.2.15), encoded by PNP or TGME49_310640. KEGG R01863.
- alpha-D-Ribose 1-phosphate <=> D-Ribose 5-phosphate in the inside. alpha-D-Ribose 1-phosphate <=> D-Ribose 5-phosphate (EC 5.4.2.7, 5.4.2.2), encoded by GPM1 or GPM2 or GPM2. KEGG R01057.
- ADP-ribose + H2O <=> AMP + D-Ribose 5-phosphate in the inside. ADP-ribose + H2O <=> AMP + D-Ribose 5-phosphate (EC 3.6.1.53, 3.6.1.21, 3.6.1.13), encoded by TGME49_282190 or TGME49_247220. KEGG R01054.
- Xanthosine + Orthophosphate <=> Xanthine + alpha-D-Ribose 1-phosphate in the inside. Xanthosine + Orthophosphate <=> Xanthine + alpha-D-Ribose 1-phosphate (EC 2.4.2.1), encoded by PNP or TGME49_310640. KEGG R02297.
- Adenosine + Orthophosphate <=> Adenine + alpha-D-Ribose 1-phosphate in the inside. Adenosine + Orthophosphate <=> Adenine + alpha-D-Ribose 1-phosphate (EC 2.4.2.1), encoded by PNP or TGME49_310640. KEGG R01561.
- H2O + GTP <=> GDP + Orthophosphate in the inside. GTP + H2O <=> GDP + Orthophosphate (EC 3.6.1.5, 3.6.5.6, 3.6.5.5, 3.6.5.4, 3.6.5.3, 3.6.5.2, 3.6.5.1), encoded by DRPA or TGME49_214270 or TGME49_249170 or TGME49_267810 or TGME49_214770 or RAB7 or TGME49_320480 or TGME49_235970 or TGME49_257340 or TGME49_307800. KEGG R00335.
- H2O + P1,P3-Bis(5'-adenosyl) triphosphate <=> AMP + ADP in the inside. P1,P3-Bis(5'-adenosyl) triphosphate + H2O <=> ADP + AMP (EC 3.6.1.29), encoded by TGME49_320120 or TGME49_243580 or TGME49_225420. KEGG R00187.
- GTP <=> Diphosphate + 3',5'-Cyclic GMP in the inside. GTP <=> 3',5'-Cyclic GMP + Diphosphate (EC 4.6.1.2, 4.6.1.1), encoded by LRR1 or TGME49_224190 or TGME49_294930 or TGME49_270865 or TGME49_247690 or TGME49_216380 or TGME49_254370. KEGG R00434.
- H2O + 3',5'-Cyclic GMP <=> GMP in the inside. 3',5'-Cyclic GMP + H2O <=> GMP (EC 3.1.4.17, 3.1.4.35), encoded by TGME49_224840 or TGME49_280410 or TGME49_226755 or TGME49_220420 or TGME49_202540 or TGME49_258508 or TGME49_272650 or TGME49_310520 or TGME49_266920 or TGME49_318675. KEGG R01234.
- Xanthosine 5'-phosphate + Ammonia + ATP <=> Diphosphate + AMP + GMP in the inside. ATP + Xanthosine 5'-phosphate + Ammonia <=> AMP + Diphosphate + GMP (EC 6.3.5.2), encoded by TGME49_230450. KEGG R01230.
- H2O + GMP <=> Guanosine + Orthophosphate in the inside. GMP + H2O <=> Guanosine + Orthophosphate (EC 3.1.3.5), encoded by TGME49_216810 or TGME49_239620. KEGG R01227.
- ATP + GMP <=> ADP + GDP in the inside. ATP + GMP <=> ADP + GDP (EC 2.7.4.8), encoded by TGME49_242730. KEGG R00332.
- H2O + GDP <=> Orthophosphate + GMP in the inside. GDP + H2O <=> GMP + Orthophosphate (EC 3.6.1.6, 3.6.1.5, 3.6.1.42), encoded by TGME49_259960 or TGME49_310810 or TGME49_307800. KEGG R00328.
- H2O + Xanthosine 5'-phosphate + ATP + L-Glutamine <=> Diphosphate + L-Glutamate + AMP + GMP in the inside. ATP + Xanthosine 5'-phosphate + L-Glutamine + H2O <=> AMP + Diphosphate + GMP + L-Glutamate (EC 6.3.5.2), encoded by TGME49_230450. KEGG R01231.
- ATP <=> Diphosphate + 3',5'-Cyclic AMP in the inside. ATP <=> 3',5'-Cyclic AMP + Diphosphate (EC 4.6.1.1), encoded by TGME49_270865 or TGME49_294930 or LRR1. KEGG R00089.
- H2O + 3',5'-Cyclic AMP <=> AMP in the inside. 3',5'-Cyclic AMP + H2O <=> AMP (EC 3.1.4.17, 3.1.4.53), encoded by TGME49_224840 or TGME49_318675 or TGME49_226755 or TGME49_229405 or TGME49_266920 or TGME49_258508 or TGME49_228500 or TGME49_280410 or TGME49_293000 or TGME49_310520 or TGME49_272650 or TGME49_241880 or TGME49_257080. KEGG R00191.
- H2O + ADP <=> AMP + Orthophosphate in the inside. ADP + H2O <=> AMP + Orthophosphate (EC 3.6.1.5), encoded by TGME49_307800. KEGG R00122.
- dIDP + ATP <=> dITP + ADP in the inside. ATP + dIDP <=> ADP + dITP (EC 2.7.4.6), encoded by TGME49_230460 or TGME49_307603 or TGME49_295350 or TGME49_257740 or TGME49_202210. KEGG R03530.
- H2O + ATP <=> Diphosphate + AMP in the inside. ATP + H2O <=> AMP + Diphosphate (EC 3.6.1.9, 3.6.1.8), encoded by TGME49_202300. KEGG R00087.
- H2O + ATP <=> ADP + Orthophosphate in the inside. ATP + H2O <=> ADP + Orthophosphate (EC 3.6.1.8, 3.6.1.5, 3.6.1.15), encoded by TGME49_278882 or TGME49_225290 or TGME49_277720 or TGME49_277270 or TGME49_307800 or TGME49_278878 or TGME49_277240. KEGG R00086.
- H2O + AMP <=> Adenosine + Orthophosphate in the inside. AMP + H2O <=> Adenosine + Orthophosphate (EC 3.1.3.5), encoded by TGME49_239620 or TGME49_216810. KEGG R00183.
- Adenosine + ATP <=> AMP + ADP in the inside. ATP + Adenosine <=> ADP + AMP (EC 2.7.1.74, 2.7.1.20), encoded by TGME49_250880. KEGG R00185.
- H2O + dAMP <=> Deoxyadenosine + Orthophosphate in the inside. dAMP + H2O <=> Deoxyadenosine + Orthophosphate (EC 3.1.3.89, 3.1.3.5), encoded by TGME49_216810 or TGME49_309290 or TGME49_239620. KEGG R02088.
- dGMP + H2O <=> Orthophosphate + Deoxyguanosine in the inside. dGMP + H2O <=> Deoxyguanosine + Orthophosphate (EC 3.1.3.89, 3.1.3.5), encoded by TGME49_239620 or TGME49_309290 or TGME49_216810. KEGG R01968.
- H2O + AMP <=> Ammonia + IMP in the inside. AMP + H2O <=> IMP + Ammonia (EC 3.5.4.6, 3.5.4.17), encoded by TGME49_234280. KEGG R00181.
- H2O + NAD+ + IMP <=> Xanthosine 5'-phosphate + H+ + NADH in the inside. IMP + NAD+ + H2O <=> Xanthosine 5'-phosphate + NADH + H+ (EC 1.1.1.205), encoded by IMPDH. KEGG R01130.
- H2O + Xanthosine 5'-phosphate <=> Xanthosine + Orthophosphate in the inside. Xanthosine 5'-phosphate + H2O <=> Xanthosine + Orthophosphate (EC 3.1.3.5), encoded by TGME49_239620 or TGME49_216810. KEGG R02719.
- H2O + IDP <=> Orthophosphate + IMP in the inside. IDP + H2O <=> IMP + Orthophosphate (EC 3.6.1.6, 3.6.1.5, 3.6.1.64), encoded by TGME49_307800 or TGME49_259960 or TGME49_310810. KEGG R00961.
- H2O + IMP <=> Inosine + Orthophosphate in the inside. IMP + H2O <=> Inosine + Orthophosphate (EC 3.1.3.99, 3.1.3.5), encoded by TGME49_222710 or TGME49_239620 or TGME49_216810. KEGG R01126.
- L-Aspartate + GTP + IMP <=> N6-(1,2-Dicarboxyethyl)-AMP + GDP + Orthophosphate in the inside. GTP + IMP + L-Aspartate <=> GDP + Orthophosphate + N6-(1,2-Dicarboxyethyl)-AMP (EC 6.3.4.4), encoded by TGME49_279450. KEGG R01135.
- N6-(1,2-Dicarboxyethyl)-AMP <=> AMP + Fumarate in the inside. N6-(1,2-Dicarboxyethyl)-AMP <=> Fumarate + AMP (EC 4.3.2.2), encoded by TGME49_263190. KEGG R01083.
- 1-(5'-Phosphoribosyl)-5-amino-4-(N-succinocarboxamide)-imidazole <=> 1-(5'-Phosphoribosyl)-5-amino-4-imidazolecarboxamide + Fumarate in the inside. 1-(5'-Phosphoribosyl)-5-amino-4-(N-succinocarboxamide)-imidazole <=> Fumarate + 1-(5'-Phosphoribosyl)-5-amino-4-imidazolecarboxamide (EC 4.3.2.2), encoded by TGME49_263190. KEGG R04559.
- ATP + Sulfate <=> Diphosphate + Adenylyl sulfate in the inside. ATP + Sulfate <=> Diphosphate + Adenylyl sulfate (EC 2.7.7.4), encoded by TGME49_282230. KEGG R00529.
- AMP + ATP <=> 2 ADP in the inside. ATP + AMP <=> 2 ADP (EC 2.7.4.3), encoded by TGME49_258640 or TGME49_224900 or TGME49_233400 or TGME49_288320. KEGG R00127.
- H2O + ITP <=> Orthophosphate + IDP in the inside. ITP + H2O <=> IDP + Orthophosphate (EC 3.6.1.5, 3.6.1.73), encoded by TGME49_307800. KEGG R00719.
- ATP + IDP <=> ITP + ADP in the inside. ATP + IDP <=> ADP + ITP (EC 2.7.4.6), encoded by TGME49_230460 or TGME49_202210 or TGME49_307603 or TGME49_295350 or TGME49_257740. KEGG R00722.

Genes: HXGPRT, TGME49_307800, TGME49_269035, TGME49_202210, TGME49_295350, PYKI, PYKII, IMPDH, TGME49_310640, PNP, TGME49_230450, TGME49_239620, TGME49_216810, DRPA, TGME49_214270, TGME49_249170, TGME49_267810, TGME49_214770, RAB7, TGME49_320480, TGME49_235970, TGME49_257340, TGME49_230460, TGME49_307603, TGME49_257740, TGME49_320120, TGME49_243580, TGME49_225420, TGME49_259960, TGME49_310810, LRR1, TGME49_224190, TGME49_294930, TGME49_270865, TGME49_247690, TGME49_216380, TGME49_254370, TGME49_222710, TGME49_242730, TGME49_282190, TGME49_247220, TGME49_263190, GPM1, GPM2, TGME49_202300, TGME49_224840, TGME49_318675, TGME49_226755, TGME49_229405, TGME49_266920, TGME49_258508, TGME49_228500, TGME49_280410, TGME49_293000, TGME49_310520, TGME49_272650, TGME49_241880, TGME49_257080, TGME49_278882, TGME49_225290, TGME49_277720, TGME49_277270, TGME49_278878, TGME49_277240, TGME49_294640, TGME49_207060, TGME49_215480, TGME49_309290, TGME49_250880, TGME49_234280, TGME49_281970, TGME49_233400, TGME49_224900, TGME49_258640, TGME49_288320, TGME49_282230, TGME49_279450, TGME49_220420, TGME49_202540, TGME49_220100, TGME49_284580

Subsystem: Purine metabolism